Lipid Metabolism in an organism or community that the file does not name
Subsystem of GCF_002814255.1 (pascalaldo/bigg_models_data), a genome-scale metabolic model of an organism or community that the file does not name. It holds 3 reactions and 3 genes.
The model file names no subsystems; reactions are grouped by the subsystem or pathway that their identifiers have in BiGG, VMH, KEGG or MetaCyc, so a group may be only a fragment of its pathway.

1. Glycerate kinase (GLYCK_1)
   ATP + (R)-Glycerate -> 3-Phospho-D-glycerate + ADP + H+  (cytosol)
   Genes: CLOINNGCF_002814255_20335

2. Glycerol kinase (reversible) (GLYK1)
   ATP + Glycerol -> ADP + Glycerol 3-phosphate + H+  (cytosol)
   Genes: CLOINNGCF_002814255_02750

3. NAD diphosphatase, peroxisomal (NADDPp_1)
   H2O + Nicotinamide adenine dinucleotide <-> AMP + NMN + 2 H+  (cytosol)
   Genes: CLOINNGCF_002814255_09505